AGORA 1.03 Ruminococcus torques ATCC 27756: Pentose phosphate pathway
Organism: Ruminococcus torques ATCC 27756
13 reactions and 16 genes.

1. 2-dehydro-3-deoxy-D-gluconate-6-phosphate
   2-Dehydro-3-deoxy-D-gluconate 6-phosphate ⇌ Glyceraldehyde 3-phosphate + pyruvate  (cytosol)
   Genes: 411460.6.peg.626

2. 2-Deoxy-D-ribose-5-phosphate acetaldehyde-lyase
   2-deoxy-D-ribose 5-phosphate(2-) ⇌ acetaldehyde + Glyceraldehyde 3-phosphate  (cytosol)
   Genes: 411460.6.peg.989

3. Transketolase, EC 2.2.1.1
   alpha-D-Ribose 5-phosphate + D-xylulose 5-phosphate(2-) ⇌ Glyceraldehyde 3-phosphate + Sedoheptulose 7-phosphate  (cytosol)
   Genes: 411460.6.peg.2400 and 411460.6.peg.2401

4. Transketolase, EC 2.2.1.1
   D-Erythrose 4-phosphate + D-xylulose 5-phosphate(2-) ⇌ D-Fructose 6-phosphate + Glyceraldehyde 3-phosphate  (cytosol)
   Genes: 411460.6.peg.2400 and 411460.6.peg.2401

5. ATPSedoheptulose 7-phosphate 1-phosphotransferase, EC 2.7.1, 2.7.1.11
   ATP + Sedoheptulose 7-phosphate → ADP + H+ + Sedoheptulose 1,7-bisphosphate  (cytosol)
   Genes: 411460.6.peg.1588 or 411460.6.peg.1662 or 411460.6.peg.1881 or 411460.6.peg.2396

6. Sedoheptulose 1,7-bisphosphate D-glyceraldehyde-3-phosphate-lyase, EC 4.1.2, 4.1.2.13
   Sedoheptulose 1,7-bisphosphate ⇌ Dihydroxyacetone phosphate + D-Erythrose 4-phosphate  (cytosol)
   Genes: 411460.6.peg.2026

7. Phosphopentomutase, EC 5.4.2, 5.4.2.2, 5.4.2.7
   alpha-D-Ribose 1-phosphate ⇌ alpha-D-Ribose 5-phosphate  (cytosol)
   Genes: 411460.6.peg.992

8. Phosphoribosylpyrophosphate Synthetase, EC 2.7.6.1
   ATP + alpha-D-Ribose 5-phosphate ⇌ AMP + H+ + 5-Phospho-alpha-D-ribose 1-diphosphate  (cytosol)
   Genes: 411460.6.peg.1147 or 411460.6.peg.1617

9. Ribose-5-Phosphate Isomerase, EC 5.3.1.6
   alpha-D-Ribose 5-phosphate ⇌ D-ribulose 5-phosphate(2-)  (cytosol)
   Genes: 411460.6.peg.912

10. Ribulose 5-Phosphate 3-Epimerase, EC 5.1.3.1
   D-ribulose 5-phosphate(2-) ⇌ D-xylulose 5-phosphate(2-)  (cytosol)
   Genes: 411460.6.peg.1425 or 411460.6.peg.891

11. L-ribulokinase (L-ribulose), EC 2.7.1.16
   ATP + L-Ribulose → ADP + H+ + L-Ribulose 5-phosphate  (cytosol)

12. Xylulokinase, EC 2.7.1.17
   ATP + D-xylulose → ADP + H+ + D-xylulose 5-phosphate(2-)  (cytosol)
   Genes: 411460.6.peg.2057

13. 2-Deoxy-D-Ribose 1-Phosphate 1, 5-Phosphomutase Ec:5.4.2.7
   2-Deoxy-D-ribose 1-phosphate ⇌ 2-deoxy-D-ribose 5-phosphate(2-)  (cytosol)
   Genes: 411460.6.peg.992

Genes: 411460.6.peg.989, 411460.6.peg.626, 411460.6.peg.2026, 411460.6.peg.1588, 411460.6.peg.1662, 411460.6.peg.1881, 411460.6.peg.2396, 411460.6.peg.992, 411460.6.peg.1147, 411460.6.peg.1617, 411460.6.peg.1425, 411460.6.peg.891, 411460.6.peg.912, 411460.6.peg.2400, 411460.6.peg.2401, 411460.6.peg.2057